# Folate transport and metabolism - Francisella tularensis subsp. tularensis TIGB03
KEGG pathway ftg04981
Organism: Francisella tularensis subsp. tularensis TIGB03 (Prokaryotes > Bacteria > other Gammaproteobacteria > Francisella)
Derived from the reference map by orthology, which does not show that the pathway is active here.
Class: Organismal Systems > Digestive system

Genes:
* folA1 (FTU_0291): Dihydrofolate reductase [K00287; EC 1.5.1.3]
* folA2 (FTU_0374): Dihydrofolate reductase [K00287; EC 1.5.1.3]
* thyA (FTU_1261): Thymidylate synthase [K00560; EC 2.1.1.45]
* glyA (FTU_1272): Serine hydroxymethyltransferase [K00600; EC 2.1.2.1]
* FTU_1252: 5-formyltetrahydrofolate cyclo-ligase [K01934; EC 6.3.3.2]
